Metabolic pathways - Yersinia pestis Pestoides F (biovar Antiqua) (part 6 of 9)
KEGG pathway ypp01100
Organism: Yersinia pestis Pestoides F (biovar Antiqua) (Prokaryotes > Bacteria > Enterobacteria > Yersinia)
Derived from the reference map by orthology, which does not show that the pathway is active here.

[Further reactions]
  (R)-2-Hydroxyglutarate <=> 2-Oxoglutarate (R13036, EC 1.1.-.-). Catalysed by (R)-2-hydroxyglutarate dehydrogenase: YPDSF_0742.
  Hydrogenobyrinate a,c diamide <=> Cob(II)yrinate a,c diamide. Hydrogenobyrinate a,c diamide + Cobalt ion + ATP + H2O <=> Cob(II)yrinate a,c diamide + Orthophosphate + ADP + H+ (R05227, EC 6.6.1.2). Catalysed by cobaltochelatase CobS: YPDSF_4092.
  Hydroxypyruvate <=> D-Glycerate. D-Glycerate + NAD+ <=> Hydroxypyruvate + NADH + H+ (R01388, EC 1.1.1.81). Catalysed by glyoxylate/hydroxypyruvate/2-ketogluconate reductase: YPDSF_0017.
  D-Glycerate <=> 2-Phospho-D-glycerate. D-Glycerate + ATP <=> 2-Phospho-D-glycerate + ADP (R08572, EC 2.7.1.165). Catalysed by glycerate 2-kinase: YPDSF_3346.
  2-Phosphoglycolate <=> Glycolate. 2-Phosphoglycolate + H2O <=> Glycolate + Orthophosphate (R01334, EC 3.1.3.18). Catalysed by phosphoglycolate phosphatase: YPDSF_0083.
  Glyoxylate + L-Glutamate <=> 2-Oxoglutarate + Glycine. Glycine + 2-Oxoglutarate <=> Glyoxylate + L-Glutamate (R00372, EC 2.6.1.-). Catalysed by 2-aminoadipate transaminase: YPDSF_1188.
  Glyoxylate <=> Glycine. L-Alanine + Glyoxylate <=> Pyruvate + Glycine (R00369, EC 2.6.1.-). Catalysed by 2-aminoadipate transaminase: YPDSF_1188.
  Hydroxypyruvate <=> D-Glycerate. D-Glycerate + NADP+ <=> Hydroxypyruvate + NADPH + H+ (R01392, EC 1.1.1.79, 1.1.1.81). Catalysed by glyoxylate/hydroxypyruvate/2-ketogluconate reductase: YPDSF_0017.
  Uridine <=> alpha-D-Ribose 1-phosphate. Uridine + Orthophosphate <=> Uracil + alpha-D-Ribose 1-phosphate (R01876, EC 2.4.2.2, 2.4.2.3). Catalysed by uridine phosphorylase: YPDSF_3403; purine/pyrimidine-nucleoside phosphorylase: YPDSF_2843.
  D-Xylulose <=> D-Xylulose 5-phosphate. ATP + D-Xylulose <=> ADP + D-Xylulose 5-phosphate (R01639, EC 2.7.1.17). Catalysed by xylulokinase: YPDSF_2405, YPDSF_3781.
  Cob(II)yrinate a,c diamide <=> Adenosyl cobyrinate a,c diamide. 2 ATP + 2 Cob(II)yrinate a,c diamide + [Reduced NADPH---hemoprotein reductase] <=> 2 Triphosphate + 2 Adenosyl cobyrinate a,c diamide + [Oxidized NADPH---hemoprotein reductase] (R12184, EC 2.5.1.17). Catalysed by cob(I)alamin adenosyltransferase: YPDSF_0921.
  5-Carboxy-2-pentenoyl-CoA <=> (3S)-3-Hydroxyadipyl-CoA. 5-Carboxy-2-pentenoyl-CoA + H2O <=> (3S)-3-Hydroxyadipyl-CoA (R06942, EC 4.2.1.17). Catalysed by 3-hydroxyacyl-CoA dehydrogenase / enoyl-CoA hydratase / 3-hydroxybutyryl-CoA epimerase: YPDSF_2013; 3-hydroxyacyl-CoA dehydrogenase / enoyl-CoA hydratase / 3-hydroxybutyryl-CoA epimerase / enoyl-CoA isomerase: YPDSF_3386.
  (3S)-3-Hydroxyadipyl-CoA <=> 3-Oxoadipyl-CoA. (3S)-3-Hydroxyadipyl-CoA + NAD+ <=> 3-Oxoadipyl-CoA + NADH + H+ (R06941, EC 1.1.1.35). Catalysed by 3-hydroxyacyl-CoA dehydrogenase / enoyl-CoA hydratase / 3-hydroxybutyryl-CoA epimerase: YPDSF_2013; 3-hydroxyacyl-CoA dehydrogenase / enoyl-CoA hydratase / 3-hydroxybutyryl-CoA epimerase / enoyl-CoA isomerase: YPDSF_3386.
  3-Oxoadipyl-CoA <=> Succinyl-CoA. Succinyl-CoA + Acetyl-CoA <=> CoA + 3-Oxoadipyl-CoA (R00829, EC 2.3.1.16). Catalysed by acetyl-CoA acyltransferase: YPDSF_2014, YPDSF_3387.
  Coproporphyrin III <=> Fe-coproporphyrin III. Fe-coproporphyrin III + 2 H+ <=> Coproporphyrin III + Fe2+ (R11329, EC 4.99.1.9). Catalysed by protoporphyrin/coproporphyrin ferrochelatase: YPDSF_2753.
  L-Leucine <=> 4-Methyl-2-oxopentanoate. L-Leucine + 2-Oxoglutarate <=> 4-Methyl-2-oxopentanoate + L-Glutamate (R01090, EC 2.6.1.42). Catalysed by branched-chain amino acid aminotransferase: YPDSF_3511.
  Oxaloacetate <=> L-Aspartate. L-Aspartate + 2-Oxoglutarate <=> Oxaloacetate + L-Glutamate (R00355, EC 2.6.1.1). Catalysed by aspartate aminotransferase: YPDSF_2285.
  Pyruvate <=> L-Alanine. L-Alanine + 2-Oxoglutarate <=> Pyruvate + L-Glutamate (R00258, EC 2.6.1.2). Catalysed by alanine-synthesizing transaminase: YPDSF_1967.
  N-Acetyl-L-citrulline <=> L-Citrulline. N-Acetyl-L-citrulline + H2O <=> Acetate + L-Citrulline (R09107, EC 3.5.1.16). Catalysed by acetylornithine deacetylase: YPDSF_3538.
  Anthraniloyl-CoA <=> 2-Methylquinolin-4-ol. Anthraniloyl-CoA + 2 Malonyl-CoA <=> 2-Methylquinolin-4-ol + 3 CO2 + 3 CoA (R12049, EC 2.3.1.-). Catalysed by acyl carrier protein: YPDSF_1847.
  Indoleglycerol phosphate <=> Indole. Indoleglycerol phosphate <=> Indole + D-Glyceraldehyde 3-phosphate (R02340, EC 4.2.1.20). Catalysed by tryptophan synthase alpha chain: YPDSF_0930; tryptophan synthase beta chain: YPDSF_0929.
  Acetate <=> Acetyl-CoA. ATP + Acetate + CoA <=> AMP + Diphosphate + Acetyl-CoA (R00235, EC 6.2.1.1). Catalysed by acetyl-CoA synthetase: YPDSF_3718.
  CO2 <=> Formate. CO2 + Hydrogen <=> Formate (R12754, EC 1.17.98.5). Catalysed by formate dehydrogenase (hydrogenase) / hydrogen-dependent carbon dioxide reductase: YPDSF_3629.
  5,10-Methylenetetrahydrofolate <=> 5-Methyltetrahydrofolate. 5-Methyltetrahydrofolate + NAD+ <=> 5,10-Methylenetetrahydrofolate + NADH + H+ (R07168, EC 1.5.1.54). Catalysed by methylenetetrahydrofolate reductase (NADH): YPDSF_3682, YPDSF_3790.
  Thiamin monophosphate <=> Thiamine. Thiamin monophosphate + H2O <=> Thiamine + Orthophosphate (R02135, EC 3.1.3.1, 3.1.3.100). Catalysed by alkaline phosphatase: YPDSF_0845; ribosome biogenesis GTPase / thiamine phosphate phosphatase: YPDSF_3609.
  L-Tryptophan <=> Tryptamine. L-Tryptophan <=> Tryptamine + CO2 (R00685, EC 4.1.1.105, 4.1.1.28). Catalysed by aromatic-L-amino-acid/L-tryptophan decarboxylase: YPDSF_2502.
  (S)-Allantoin <=> Allantoate. (S)-Allantoin + H2O <=> Allantoate (R02425, EC 3.5.2.5). Catalysed by allantoinase: YPDSF_1628.
  L-Threonine <=> 2-Oxobutanoate. L-Threonine <=> 2-Oxobutanoate + Ammonia (R00996, EC 4.3.1.19). Catalysed by threonine dehydratase: YPDSF_0008, YPDSF_3509.
  (Gal)1 (GlcNAc)2 (S)1 <=> (Gal)1 (GlcNAc)1 (S)1. G13074 + H2O <=> G01391 + N-Acetyl-D-glucosamine (R07809, EC 3.2.1.52). Catalysed by hexosaminidase: YPDSF_2621.
  (Gal)1 (GlcNAc)2 (S)2 <=> (Gal)1 (GlcNAc)1 (S)1. G13073 + H2O <=> G01391 + N-Acetyl-D-glucosamine 6-sulfate (R07810, EC 3.2.1.52). Catalysed by hexosaminidase: YPDSF_2621.
  7,8-Dihydroneopterin 3'-triphosphate <=> 6-Pyruvoyltetrahydropterin. 7,8-Dihydroneopterin 3'-triphosphate <=> 6-Pyruvoyltetrahydropterin + Triphosphate (R04286, EC 4.2.3.12). Catalysed by 6-pyruvoyltetrahydropterin/6-carboxytetrahydropterin synthase: YPDSF_2986.
  N-Acetyl-D-mannosamine <=> N-Acetyl-D-mannosamine 6-phosphate. ATP + N-Acetyl-D-mannosamine <=> ADP + N-Acetyl-D-mannosamine 6-phosphate (R02705, EC 2.7.1.60). Catalysed by N-acylmannosamine kinase: YPDSF_2126.
  L-Tyrosine <=> Tyramine. L-Tyrosine <=> Tyramine + CO2 (R00736, EC 4.1.1.28). Catalysed by aromatic-L-amino-acid/L-tryptophan decarboxylase: YPDSF_2502.
  Ammonia <=> L-Glutamine. ATP + L-Glutamate + Ammonia <=> ADP + Orthophosphate + L-Glutamine (R00253, EC 6.3.1.2). Catalysed by glutamine synthetase: YPDSF_3880.
  (2R)-3-Sulfolactate <=> 3-Sulfopyruvate. (2R)-3-Sulfolactate + NAD+ <=> 3-Sulfopyruvate + NADH + H+ (R07136, EC 1.1.1.37). Catalysed by malate dehydrogenase: YPDSF_3565.
  3-Oxopropanoate <=> Acetyl-CoA. 3-Oxopropanoate + CoA + NAD+ <=> Acetyl-CoA + CO2 + NADH + H+ (R00705, EC 1.2.1.18, 1.2.1.27). Catalysed by malonate-semialdehyde dehydrogenase (acetylating) / methylmalonate-semialdehyde dehydrogenase: YPDSF_2677.
  3-Oxopropanoate <=> Acetyl-CoA. 3-Oxopropanoate + CoA + NADP+ <=> Acetyl-CoA + CO2 + NADPH + H+ (R00706, EC 1.2.1.18). Catalysed by malonate-semialdehyde dehydrogenase (acetylating) / methylmalonate-semialdehyde dehydrogenase: YPDSF_2677.
  O-Phospho-L-homoserine <=> L-Threonine. O-Phospho-L-homoserine + H2O <=> L-Threonine + Orthophosphate (R01466, EC 4.2.3.1). Catalysed by threonine synthase: YPDSF_3172.
  Reduced FMN <=> FMN. Reduced FMN + NAD+ <=> FMN + NADH + H+ (R05705, EC 1.5.1.36, 1.5.1.41). Catalysed by flavin reductase (NADH): YPDSF_1353; NAD(P)H-flavin reductase: YPDSF_3388.
  1-Dephospho-KDO2-lipid A <=> 1-PEtN-KDO2-lipid A. Phosphatidylethanolamine + 1-Dephospho-KDO2-lipid A <=> Diacylglycerol + 1-PEtN-KDO2-lipid A (R12202, EC 2.7.8.43). Catalysed by lipid A ethanolaminephosphotransferase: YPDSF_0769.
  L-Serine <=> Pyruvate. L-Serine <=> Pyruvate + Ammonia (R00220, EC 4.3.1.17, 4.3.1.19). Catalysed by L-serine dehydratase: YPDSF_1352; threonine dehydratase: YPDSF_0008, YPDSF_3509.
  8-Amino-7-(carboxyamino)nonanoate <=> Dethiobiotin. 8-Amino-7-(carboxyamino)nonanoate + ATP <=> Dethiobiotin + ADP + Orthophosphate (R12934, EC 6.3.3.3). Catalysed by dethiobiotin synthetase: YPDSF_0864, YPDSF_2543.
  Decaprenol phosphate + UDP-N-acetyl-D-glucosamine <=> GlcNAc-pyrophosphoryldecaprenol. UDP-N-acetyl-D-glucosamine + Decaprenol phosphate <=> UMP + GlcNAc-pyrophosphoryldecaprenol (R12075, EC 2.7.8.35). Catalysed by UDP-GlcNAc:undecaprenyl-phosphate/decaprenyl-phosphate GlcNAc-1-phosphate transferase: YPDSF_3484.
  1D-myo-Inositol 3-phosphate <=> myo-Inositol. 1D-myo-Inositol 3-phosphate + H2O <=> myo-Inositol + Orthophosphate (R01187, EC 3.1.3.25). Catalysed by myo-inositol-1(or 4)-monophosphatase: YPDSF_2244.
  L-Arginine <=> Agmatine. L-Arginine <=> Agmatine + CO2 (R00566, EC 4.1.1.19). Catalysed by arginine decarboxylase: YPDSF_2494; arginine decarboxylase: YPDSF_0586.
  5-Hydroxy-L-tryptophan <=> Serotonin. 5-Hydroxy-L-tryptophan <=> Serotonin + CO2 (R02701, EC 4.1.1.28). Catalysed by aromatic-L-amino-acid/L-tryptophan decarboxylase: YPDSF_2502.
  3,4-Dihydroxy-L-phenylalanine <=> Dopamine. 3,4-Dihydroxy-L-phenylalanine <=> Dopamine + CO2 (R02080, EC 4.1.1.28). Catalysed by aromatic-L-amino-acid/L-tryptophan decarboxylase: YPDSF_2502.
  6-Phospho-D-gluconate <=> 2-Dehydro-3-deoxy-6-phospho-D-gluconate. 6-Phospho-D-gluconate <=> 2-Dehydro-3-deoxy-6-phospho-D-gluconate + H2O (R02036, EC 4.2.1.12). Catalysed by phosphogluconate dehydratase: YPDSF_1943.
  (S)-Malate <=> Pyruvate + CO2. (S)-Malate + NADP+ <=> Pyruvate + CO2 + NADPH + H+ (R00216, EC 1.1.1.40). Catalysed by malate dehydrogenase (oxaloacetate-decarboxylating)(NADP+): YPDSF_2139.
  sn-Glycerol 3-phosphate <=> 1-Acyl-sn-glycerol 3-phosphate. sn-Glycerol 3-phosphate + Acyl-CoA <=> 1-Acyl-sn-glycerol 3-phosphate + CoA (R00851, EC 2.3.1.15). Catalysed by glycerol-3-phosphate O-acyltransferase: YPDSF_3659.
  1-Acyl-sn-glycerol 3-phosphate <=> Phosphatidate. Phosphatidate + CoA <=> 1-Acyl-sn-glycerol 3-phosphate + Acyl-CoA (R02241, EC 2.3.1.51). Catalysed by 1-acyl-sn-glycerol-3-phosphate acyltransferase: YPDSF_0455.
  (S)-1-Pyrroline-5-carboxylate <=> L-Proline. L-Proline + NAD+ <=> (S)-1-Pyrroline-5-carboxylate + NADH + H+ (R01248, EC 1.5.1.2). Catalysed by pyrroline-5-carboxylate reductase: YPDSF_0573.
  1,6-Anhydro-N-acetyl-beta-muramate <=> N-Acetylmuramic acid 6-phosphate. ATP + 1,6-Anhydro-N-acetyl-beta-muramate + H2O <=> ADP + N-Acetylmuramic acid 6-phosphate (R12755, EC 2.7.1.170). Catalysed by anhydro-N-acetylmuramic acid kinase: YPDSF_0774.
  Prephenate <=> L-Arogenate. Oxaloacetate + L-Arogenate <=> L-Aspartate + Prephenate (R01731, EC 2.6.1.57). Catalysed by aromatic-amino-acid transaminase: YPDSF_3650.
  alpha-D-Glucose 6-phosphate <=> D-Glucose 1-phosphate. D-Glucose 1-phosphate <=> alpha-D-Glucose 6-phosphate (R00959, EC 5.4.2.2). Catalysed by phosphoglucomutase: YPDSF_1589.
  Pectin <=> Pectate. Pectin + n H2O <=> n Methanol + Pectate (R02362, EC 3.1.1.11). Catalysed by pectinesterase: YPDSF_3208.
  L-Ornithine <=> D-Ornithine (R00672, EC 5.1.1.10). Catalysed by amino-acid racemase: YPDSF_2002; amino-acid racemase: YPDSF_1761.
  L-Arogenate <=> L-Phenylalanine. L-Arogenate <=> L-Phenylalanine + H2O + CO2 (R00691, EC 4.2.1.51, 4.2.1.91). Catalysed by cyclohexadienyl dehydratase: YPDSF_3017; chorismate mutase / prephenate dehydratase: YPDSF_2917.
  N-Acetyl-D-glucosamine <=> N-Acetyl-D-glucosamine 6-phosphate. ATP + N-Acetyl-D-glucosamine <=> ADP + N-Acetyl-D-glucosamine 6-phosphate (R01201, EC 2.7.1.59). Catalysed by N-acetylglucosamine kinase: YPDSF_1820.
  L-Ornithine <=> Putrescine. L-Ornithine <=> Putrescine + CO2 (R00670, EC 4.1.1.17). Catalysed by ornithine decarboxylase: YPDSF_0554.
  Hexadecanoic acid <=> Palmitoyl-CoA. ATP + Hexadecanoic acid + CoA <=> AMP + Palmitoyl-CoA + Diphosphate (R01280, EC 6.2.1.3). Catalysed by long-chain-fatty-acid---CoA ligase: YPDSF_1047, YPDSF_3104.
  Ubiquinone + NADH + H+ => Ubiquinol + NAD+. Ubiquinone + NADH + H+ + 4 H+ <=> Ubiquinol + NAD+ + 4 H+ (R11945, EC 7.1.1.2). Catalysed by NADH-quinone oxidoreductase subunit A: YPDSF_1965; NADH-quinone oxidoreductase subunit B: YPDSF_1964; NADH-quinone oxidoreductase subunit E: YPDSF_1962; NADH-quinone oxidoreductase subunit F: YPDSF_1961; NADH-quinone oxidoreductase subunit G: YPDSF_1960; NADH-quinone oxidoreductase subunit H: YPDSF_1959; NADH-quinone oxidoreductase subunit I: YPDSF_1958; NADH-quinone oxidoreductase subunit J: YPDSF_1957; NADH-quinone oxidoreductase subunit K: YPDSF_1956; NADH-quinone oxidoreductase subunit L: YPDSF_1955; NADH-quinone oxidoreductase subunit M: YPDSF_1954; NADH-quinone oxidoreductase subunit N: YPDSF_1953; NADH-quinone oxidoreductase subunit C/D: YPDSF_1963.
  D-Ribose 5-phosphate <=> 5-Phospho-alpha-D-ribose 1-diphosphate. ATP + D-Ribose 5-phosphate <=> AMP + 5-Phospho-alpha-D-ribose 1-diphosphate (R01049, EC 2.7.6.1). Catalysed by ribose-phosphate pyrophosphokinase: YPDSF_1106.
  2-Oxoadipate <=> Glutaryl-CoA. 2-Oxoadipate + CoA + NAD+ <=> Glutaryl-CoA + CO2 + NADH + H+ (R01933, EC 1.2.1.-). Catalysed by dihydrolipoyl dehydrogenase: YPDSF_2938, YPDSF_3529; 2-oxoglutarate dehydrogenase E2 component (dihydrolipoamide succinyltransferase): YPDSF_2583.
  Malonyl-[acyl-carrier protein] + Hexadecanoyl-[acp] <=> 3-Oxostearoyl-[acp]. Hexadecanoyl-[acp] + Malonyl-[acyl-carrier protein] <=> 3-Oxostearoyl-[acp] + Acyl-carrier protein + CO2 (R07762, EC 2.3.1.179, 2.3.1.41). Catalysed by 3-oxoacyl-[acyl-carrier-protein] synthase I: YPDSF_1519, YPDSF_2003; 3-oxoacyl-[acyl-carrier-protein] synthase II: YPDSF_1547, YPDSF_1846.
  3-Oxostearoyl-[acp] <=> (3R)-3-Hydroxyoctadecanoyl-[acyl-carrier protein]. 3-Oxostearoyl-[acp] + NADPH + H+ <=> (3R)-3-Hydroxyoctadecanoyl-[acyl-carrier protein] + NADP+ (R07763, EC 1.1.1.100). Catalysed by 3-oxoacyl-[acyl-carrier protein] reductase: YPDSF_1518, YPDSF_1848.
  (3R)-3-Hydroxyoctadecanoyl-[acyl-carrier protein] <=> (2E)-Octadecenoyl-[acp]. (3R)-3-Hydroxyoctadecanoyl-[acyl-carrier protein] <=> (2E)-Octadecenoyl-[acp] + H2O (R07764, EC 2.3.1.-, 4.2.1.-). Catalysed by 3-hydroxyacyl-[acyl-carrier-protein] dehydratase: YPDSF_1520, YPDSF_1657.
  Octanoic acid <=> [Lipoyl-carrier protein E2]-N6-octanoyl-L-lysine. ATP + Octanoic acid + Lipoyl-carrier protein E2 <=> [Lipoyl-carrier protein E2]-N6-octanoyl-L-lysine + AMP + Diphosphate (R12429, EC 6.3.1.20). Catalysed by lipoate---protein ligase: YPDSF_0736.
  Retinol <=> Retinal. Retinol + NAD+ <=> Retinal + NADH + H+ (R02124, EC 1.1.1.1). Catalysed by S-(hydroxymethyl)glutathione dehydrogenase / alcohol dehydrogenase: YPDSF_1475.
  CoA <=> Acyl-carrier protein. CoA + Apo-[acyl-carrier protein] <=> Adenosine 3',5'-bisphosphate + Acyl-carrier protein (R01625, EC 2.7.8.7). Catalysed by holo-[acyl-carrier protein] synthase: YPDSF_1549; enterobactin synthetase component D / holo-[acyl-carrier protein] synthase: YPDSF_1396.
  Acyl-carrier protein <=> Pantetheine 4'-phosphate. Acyl-carrier protein + H2O <=> Pantetheine 4'-phosphate + Apo-[acyl-carrier protein] (R01623, EC 3.1.4.14). Catalysed by acyl carrier protein phosphodiesterase: YPDSF_2828.
  Pantetheine 4'-phosphate <=> Dephospho-CoA. Dephospho-CoA + H2O <=> Pantetheine 4'-phosphate + AMP (R03036, EC 3.6.1.9). Catalysed by nucleoside triphosphate diphosphatase: YPDSF_2981.
  (S)-3-Hydroxybutanoyl-CoA <=> (R)-3-Hydroxybutanoyl-CoA (R03276, EC 5.1.2.3). Catalysed by 3-hydroxyacyl-CoA dehydrogenase / enoyl-CoA hydratase / 3-hydroxybutyryl-CoA epimerase: YPDSF_2013; 3-hydroxyacyl-CoA dehydrogenase / enoyl-CoA hydratase / 3-hydroxybutyryl-CoA epimerase / enoyl-CoA isomerase: YPDSF_3386.
  Crotonoyl-CoA <=> Butanoyl-CoA. Butanoyl-CoA + NAD+ <=> Crotonoyl-CoA + NADH + H+ (R01171, EC 1.3.1.44). Catalysed by enoyl-[acyl-carrier protein] reductase / trans-2-enoyl-CoA reductase (NAD+): YPDSF_3930.
  3-Oxopropanoate <=> beta-Alanine. beta-Alanine + 2-Oxoglutarate <=> 3-Oxopropanoate + L-Glutamate (R00908, EC 2.6.1.19). Catalysed by 4-aminobutyrate aminotransferase: YPDSF_2194.
  Propanoyl-CoA <=> Propanoyl phosphate. Propanoyl-CoA + Orthophosphate <=> Propanoyl phosphate + CoA (R00921, EC 2.3.1.8). Catalysed by phosphate acetyltransferase: YPDSF_1974.
  Propanoyl-CoA <=> 2-Methylacetoacetyl-CoA. Propanoyl-CoA + Acetyl-CoA <=> CoA + 2-Methylacetoacetyl-CoA (R00927, EC 2.3.1.16). Catalysed by acetyl-CoA acyltransferase: YPDSF_2014, YPDSF_3387.
  2,5-Dichloro-4-oxohex-2-enedioate <=> 2,5-Dichloro-carboxymethylenebut-2-en-4-olide. 2,5-Dichloro-carboxymethylenebut-2-en-4-olide + H2O <=> 2,5-Dichloro-4-oxohex-2-enedioate (R06835, EC 3.1.1.45). Catalysed by carboxymethylenebutenolidase: YPDSF_3404.
  Fumarate <=> L-Aspartate. L-Aspartate <=> Fumarate + Ammonia (R00490, EC 4.3.1.1). Catalysed by aspartate ammonia-lyase: YPDSF_3625.
  L-Glutamate <=> L-Glutamine. L-Glutamine + H2O <=> L-Glutamate + Ammonia (R00256, EC 3.5.1.2, 6.3.5.5). Catalysed by glutaminase: YPDSF_0565, YPDSF_1184; carbamoyl-phosphate synthase large subunit: YPDSF_3151; carbamoyl-phosphate synthase small subunit: YPDSF_3152.
  2-Oxoglutaramate <=> 2-Oxoglutarate. 2-Oxoglutaramate + H2O <=> 2-Oxoglutarate + Ammonia (R00269, EC 3.5.1.3). Catalysed by omega-amidase: YPDSF_2884.
  L-Glutamate <=> D-Glutamate (R00260, EC 5.1.1.3). Catalysed by glutamate racemase: YPDSF_3521.
  2-Oxoglutarate <=> L-Glutamate. 2 L-Glutamate + NADP+ <=> L-Glutamine + 2-Oxoglutarate + NADPH + H+ (R00114, EC 1.4.1.13). Catalysed by glutamate synthase (NADPH) large chain: YPDSF_0340; glutamate synthase (NADPH) small chain: YPDSF_0339.
  L-Glutamate <=> (S)-1-Pyrroline-5-carboxylate. (S)-1-Pyrroline-5-carboxylate + NAD+ + 2 H2O <=> L-Glutamate + NADH + H+ (R00707, EC 1.2.1.88). Catalysed by RHH-type transcriptional regulator, proline utilization regulon repressor / proline dehydrogenase / delta 1-pyrroline-5-carboxylate dehydrogenase: YPDSF_1274.
  Glyoxylate <=> Glycolate. Glycolate + NADP+ <=> Glyoxylate + NADPH + H+ (R00465, EC 1.1.1.79). Catalysed by glyoxylate/hydroxypyruvate/2-ketogluconate reductase: YPDSF_0017.
  (4R)-4-Hydroxy-2-oxoglutarate <=> L-erythro-4-Hydroxyglutamate. L-erythro-4-Hydroxyglutamate + 2-Oxoglutarate <=> (4R)-4-Hydroxy-2-oxoglutarate + L-Glutamate (R05052, EC 2.6.1.1). Catalysed by aspartate aminotransferase: YPDSF_2285.
  L-erythro-4-Hydroxyglutamate <=> L-1-Pyrroline-3-hydroxy-5-carboxylate. L-1-Pyrroline-3-hydroxy-5-carboxylate + NAD+ + 2 H2O <=> L-erythro-4-Hydroxyglutamate + NADH + H+ (R04444, EC 1.2.1.88). Catalysed by RHH-type transcriptional regulator, proline utilization regulon repressor / proline dehydrogenase / delta 1-pyrroline-5-carboxylate dehydrogenase: YPDSF_1274.
  L-erythro-4-Hydroxyglutamate <=> L-1-Pyrroline-3-hydroxy-5-carboxylate. L-1-Pyrroline-3-hydroxy-5-carboxylate + NADP+ + 2 H2O <=> L-erythro-4-Hydroxyglutamate + NADPH + H+ (R04445, EC 1.2.1.88). Catalysed by RHH-type transcriptional regulator, proline utilization regulon repressor / proline dehydrogenase / delta 1-pyrroline-5-carboxylate dehydrogenase: YPDSF_1274.
  L-erythro-4-Hydroxyglutamate <=> L-4-Hydroxyglutamate semialdehyde. L-erythro-4-Hydroxyglutamate + NADH + H+ <=> L-4-Hydroxyglutamate semialdehyde + NAD+ + H2O (R05051, EC 1.2.1.88). Catalysed by RHH-type transcriptional regulator, proline utilization regulon repressor / proline dehydrogenase / delta 1-pyrroline-5-carboxylate dehydrogenase: YPDSF_1274.
  Pyridoxine <=> Pyridoxine phosphate. ATP + Pyridoxine <=> ADP + Pyridoxine phosphate (R01909, EC 2.7.1.35). Catalysed by pyridoxine kinase: YPDSF_0778.
  Pyridoxine <=> Pyridoxine phosphate. Pyridoxine + Orthophosphate <=> Pyridoxine phosphate + H2O (R01911, EC 3.1.3.74). Catalysed by sugar-phosphatase / pyridoxal phosphatase: YPDSF_3446.
  Glycine <=> L-2-Amino-3-oxobutanoic acid. Acetyl-CoA + Glycine <=> CoA + L-2-Amino-3-oxobutanoic acid (R00371, EC 2.3.1.29). Catalysed by glycine C-acetyltransferase: YPDSF_3846.
  Glycine <=> L-Threonine. L-Threonine <=> Glycine + Acetaldehyde (R00751, EC 4.1.2.48). Catalysed by threonine aldolase: YPDSF_2340.
  L-Threonine <=> L-2-Amino-3-oxobutanoic acid. L-Threonine + NAD+ <=> L-2-Amino-3-oxobutanoic acid + NADH + H+ (R01465, EC 1.1.1.103). Catalysed by threonine 3-dehydrogenase: YPDSF_3845.
  Ammonia <=> Hydroxylamine. Ammonia + NAD+ + H2O <=> Hydroxylamine + NADH + H+ (R00143, EC 1.7.99.1). Catalysed by hydroxylamine reductase: YPDSF_2337.
  Carbamoyl phosphate + Oxamate <=> Oxalureate. Carbamoyl phosphate + Oxamate <=> Orthophosphate + Oxalureate (R02937, EC 2.1.3.5). Catalysed by oxamate carbamoyltransferase: YPDSF_2897.
  Pyruvate <=> (S)-Lactate. (S)-Lactate + 2 Ferricytochrome c <=> Pyruvate + 2 Ferrocytochrome c + 2 H+ (R00196, EC 1.1.2.3). Catalysed by L-lactate dehydrogenase (cytochrome): YPDSF_1407.
  Acetate <=> Acetyl adenylate. ATP + Acetate <=> Diphosphate + Acetyl adenylate (R00316, EC 6.2.1.1). Catalysed by acetyl-CoA synthetase: YPDSF_3718.
  Acetyl adenylate <=> Acetyl-CoA. Acetyl adenylate + CoA <=> AMP + Acetyl-CoA (R00236, EC 6.2.1.1). Catalysed by acetyl-CoA synthetase: YPDSF_3718.
  Methylphosphonate <=> alpha-D-Ribose 1-methylphosphonate 5-triphosphate. ATP + Methylphosphonate <=> alpha-D-Ribose 1-methylphosphonate 5-triphosphate + Adenine (R10185, EC 2.7.8.37). Catalysed by alpha-D-ribose 1-methylphosphonate 5-triphosphate synthase subunit PhnL: YPDSF_3272; alpha-D-ribose 1-methylphosphonate 5-triphosphate synthase subunit PhnI: YPDSF_3269; alpha-D-ribose 1-methylphosphonate 5-triphosphate synthase subunit PhnH: YPDSF_3268; alpha-D-ribose 1-methylphosphonate 5-triphosphate synthase subunit PhnG: YPDSF_3267.
  alpha-D-Ribose 1-methylphosphonate 5-triphosphate <=> alpha-D-Ribose 1-methylphosphonate 5-phosphate. alpha-D-Ribose 1-methylphosphonate 5-triphosphate + H2O <=> alpha-D-Ribose 1-methylphosphonate 5-phosphate + Diphosphate (R10186, EC 3.6.1.63). Catalysed by alpha-D-ribose 1-methylphosphonate 5-triphosphate diphosphatase: YPDSF_3273.
  alpha-D-Ribose 1-methylphosphonate 5-phosphate <=> alpha-D-Ribose 1,2-cyclic phosphate 5-phosphate. alpha-D-Ribose 1-methylphosphonate 5-phosphate + S-Adenosyl-L-methionine + Reduced acceptor <=> alpha-D-Ribose 1,2-cyclic phosphate 5-phosphate + Methane + L-Methionine + 5'-Deoxyadenosine + Acceptor (R10204, EC 4.7.1.1). Catalysed by alpha-D-ribose 1-methylphosphonate 5-phosphate C-P lyase: YPDSF_3270.
  alpha-D-Ribose 1,2-cyclic phosphate 5-phosphate <=> D-Ribose 1,5-bisphosphate. alpha-D-Ribose 1,2-cyclic phosphate 5-phosphate + H2O <=> D-Ribose 1,5-bisphosphate (R10205, EC 3.1.4.55). Catalysed by phosphoribosyl 1,2-cyclic phosphate phosphodiesterase: YPDSF_3275.
  D-Ribose 1,5-bisphosphate <=> 5-Phospho-alpha-D-ribose 1-diphosphate. D-Ribose 1,5-bisphosphate + ATP <=> 5-Phospho-alpha-D-ribose 1-diphosphate + ADP (R06836, EC 2.7.4.23). Catalysed by ribose 1,5-bisphosphokinase: YPDSF_3274.
  Acetyl phosphate <=> Acetate. Acetyl phosphate + H2O <=> Acetate + Orthophosphate (R00317, EC 3.6.1.7). Catalysed by acylphosphatase: YPDSF_1528.
  Pyruvate <=> Acetyl-CoA. Acetyl-CoA + Formate <=> CoA + Pyruvate (R00212, EC 2.3.1.54). Catalysed by formate C-acetyltransferase: YPDSF_2312.
  Pyruvate <=> (R)-Lactate. (R)-Lactate + NAD+ <=> Pyruvate + NADH + H+ (R00704, EC 1.1.1.28). Catalysed by D-lactate dehydrogenase (quinone): YPDSF_2519; D-lactate dehydrogenase: YPDSF_0817.
  Pyruvate <=> L-Cysteine. L-Cysteine + H2O <=> Hydrogen sulfide + Pyruvate + Ammonia (R00782, EC 4.4.1.13, 4.4.1.28). Catalysed by cysteine-S-conjugate beta-lyase: YPDSF_0465, YPDSF_3692; cysteine-S-conjugate beta-lyase: YPDSF_2113; L-cysteine desulfidase: YPDSF_2782.
  L-Cystine <=> Thiocysteine. L-Cystine + H2O <=> Pyruvate + Ammonia + Thiocysteine (R02408, EC 4.4.1.13). Catalysed by cysteine-S-conjugate beta-lyase: YPDSF_0465, YPDSF_3692; cysteine-S-conjugate beta-lyase: YPDSF_2113.
  L-Cysteate <=> 3-Sulfopyruvate. L-Cysteate + 2-Oxoglutarate <=> 3-Sulfopyruvate + L-Glutamate (R02433, EC 2.6.1.1). Catalysed by aspartate aminotransferase: YPDSF_2285.
  D-Alanine <=> D-Alanyl-D-alanine. ATP + 2 D-Alanine <=> ADP + Orthophosphate + D-Alanyl-D-alanine (R01150, EC 6.3.2.4). Catalysed by D-alanine-D-alanine ligase: YPDSF_3085.
  Pyruvate <=> Mercaptopyruvate. Mercaptopyruvate + Thioredoxin <=> Hydrogen sulfide + Pyruvate + Thioredoxin disulfide (R03105, EC 2.8.1.2). Catalysed by thiosulfate/3-mercaptopyruvate sulfurtransferase: YPDSF_2501.
  L-Cysteine <=> D-Cysteine (R00903, EC 5.1.1.10). Catalysed by amino-acid racemase: YPDSF_2002; amino-acid racemase: YPDSF_1761.
  D-Cysteine <=> Pyruvate. D-Cysteine + H2O <=> Hydrogen sulfide + Ammonia + Pyruvate (R01874, EC 4.4.1.15). Catalysed by D-cysteine desulfhydrase: YPDSF_1281.
  Pyruvate <=> Acetate. Pyruvate + Ubiquinone + H2O <=> Acetate + Ubiquinol + CO2 (R03145, EC 1.2.5.1). Catalysed by pyruvate dehydrogenase (quinone): YPDSF_2339.
  3-Sulfinylpyruvate <=> 3-Sulfino-L-alanine. 3-Sulfino-L-alanine + 2-Oxoglutarate <=> 3-Sulfinylpyruvate + L-Glutamate (R02619, EC 2.6.1.1). Catalysed by aspartate aminotransferase: YPDSF_2285.
  L-Cysteine + [Enzyme]-cysteine <=> [Enzyme]-S-sulfanylcysteine. [Enzyme]-cysteine + L-Cysteine <=> [Enzyme]-S-sulfanylcysteine + L-Alanine (R07460, EC 2.8.1.7). Catalysed by cysteine desulfurase: YPDSF_0993, YPDSF_2241.
  Pyruvate <=> (R)-Lactate. (R)-Lactate + Quinone <=> Pyruvate + Hydroquinone (R11591, EC 1.1.5.12). Catalysed by D-lactate dehydrogenase (quinone): YPDSF_2519.
  Mercaptopyruvate <=> L-Cysteine. L-Cysteine + 2-Oxoglutarate <=> Mercaptopyruvate + Glutamate (R00896, EC 2.6.1.1). Catalysed by aspartate aminotransferase: YPDSF_2285.
  Methylglyoxal <=> Hydroxyacetone. Methylglyoxal + NADPH + H+ <=> Hydroxyacetone + NADP+ (R02528, EC 1.1.1.-). Catalysed by NADP-dependent alcohol dehydrogenase: YPDSF_0462.
  Phosphoenolpyruvate <=> Pyruvate. Nucleoside triphosphate + Pyruvate <=> NDP + Phosphoenolpyruvate (R02320, EC 2.7.1.40). Catalysed by pyruvate kinase: YPDSF_0754, YPDSF_1058.
  Oxaloacetate <=> L-Aspartate. L-Aspartate + H2O + Oxygen <=> Oxaloacetate + Ammonia + Hydrogen peroxide (R00357, EC 1.4.3.16). Catalysed by L-aspartate oxidase: YPDSF_1561.
  2-Oxoglutarate <=> Succinyl-CoA. 2-Oxoglutarate + CoA + NAD+ <=> Succinyl-CoA + CO2 + NADH + H+ (R08549, EC 1.2.1.105). Catalysed by 2-oxoglutarate dehydrogenase E1 component: YPDSF_2584; dihydrolipoyl dehydrogenase: YPDSF_2938, YPDSF_3529; 2-oxoglutarate dehydrogenase E2 component (dihydrolipoamide succinyltransferase): YPDSF_2583.
  D-Glutamate <=> D-Glutamine. D-Glutamine + H2O <=> D-Glutamate + Ammonia (R01579, EC 3.5.1.2). Catalysed by glutaminase: YPDSF_0565, YPDSF_1184.
  L-Glutamine <=> D-Glutamine (R00579, EC 5.1.1.10). Catalysed by amino-acid racemase: YPDSF_2002; amino-acid racemase: YPDSF_1761.
  (3S)-Citramalyl-CoA <=> Itaconyl-CoA. (3S)-Citramalyl-CoA <=> Itaconyl-CoA + H2O (R02491, EC 4.2.1.56). Catalysed by itaconyl-CoA hydratase: YPDSF_1197.
  Long-chain acyl-[acyl-carrier protein] <=> 5'-Methylthioadenosine. Acyl-[acyl-carrier protein] + S-Adenosyl-L-methionine <=> Acyl-carrier protein + 5'-Methylthioadenosine + N-Acyl-L-homoserine lactone (R08940, EC 2.3.1.184). Catalysed by acyl homoserine lactone synthase: YPDSF_0534, YPDSF_1871.
  Succinate semialdehyde <=> 2,4-Dihydroxyhept-2-enedioate. Succinate semialdehyde + Pyruvate <=> 2,4-Dihydroxyhept-2-enedioate (R01647, EC 4.1.2.52). Catalysed by 4-hydroxy-2-oxoheptanedioate aldolase: YPDSF_1356.
  2-Methylprop-2-enoyl-CoA <=> (S)-3-Hydroxyisobutyryl-CoA. 2-Methylprop-2-enoyl-CoA + H2O <=> (S)-3-Hydroxyisobutyryl-CoA (R04224, EC 4.2.1.17). Catalysed by 3-hydroxyacyl-CoA dehydrogenase / enoyl-CoA hydratase / 3-hydroxybutyryl-CoA epimerase: YPDSF_2013; 3-hydroxyacyl-CoA dehydrogenase / enoyl-CoA hydratase / 3-hydroxybutyryl-CoA epimerase / enoyl-CoA isomerase: YPDSF_3386.
  (S)-Methylmalonate semialdehyde <=> Propanoyl-CoA. (S)-Methylmalonate semialdehyde + CoA + NAD+ <=> Propanoyl-CoA + CO2 + NADH + H+ (R00935, EC 1.2.1.27). Catalysed by malonate-semialdehyde dehydrogenase (acetylating) / methylmalonate-semialdehyde dehydrogenase: YPDSF_2677.
  (9Z,12Z,15Z)-Octadecatrienoic acid <=> Phosphatidylcholine. Phosphatidylcholine + H2O <=> 1-Acyl-sn-glycero-3-phosphocholine + (9Z,12Z,15Z)-Octadecatrienoic acid (R07859, EC 3.1.1.4). Catalysed by phospholipase A1/A2: YPDSF_3451.
